Nitrotoluene degradation in Cyanobium gracile (strain ATCC 27147 / PCC 6307)
Subsystem of Path2Models BMID000000142603, a genome-scale metabolic model of Cyanobium gracile (strain ATCC 27147 / PCC 6307). It holds 3 reactions and 1 gene.
The model assigns no subsystems; reactions are grouped by the KEGG pathway of their KEGG reaction, so a group may be only a fragment of its pathway. Arrows are two-way because the pipeline did not curate directions.

reaction | equation | compartment | EC | gene rule | PMID
MNXR17785_i: R08042 | H2O + 2-hydroxylamino-4,6-dinitrotoluene + 2 NAD(+) <-> 2 H(+) + 2 NADH(2-) + 2,4,6-trinitrotoluene | intracellular | 1.-.-.- | Cyagr_1008 | -
MNXR17762_i: R08017 | 2 H(+) + 2 NADH(2-) + 2,4,6-trinitrotoluene <-> 4-hydroxylamino-2,6-dinitrotoluene + H2O + 2 NAD(+) | intracellular | 1.-.-.- | Cyagr_1008 | -
MNXR8970_i: R08014 | 2 H(+) + 2,4,6-trinitrotoluene + 2 NADPH <-> 4-hydroxylamino-2,6-dinitrotoluene + H2O + 2 NADP(+) | intracellular | 1.-.-.-, 1.7.1.- | Cyagr_1008 | -